One subsystem of Gut microbiome atlas model msp_0180, a genome-scale metabolic model of Blautia coccoides == Blautia producta (metagenomic species pangenome msp_0180): 9 reactions.
The model file names no subsystems; reactions are grouped by the subsystem or pathway that their identifiers have in BiGG, VMH, KEGG or MetaCyc, so a group may be only a fragment of its pathway.

1. Oxalosuccinate:NADP+ oxidoreductase (decarboxylating), EC 1.1.1.42
   H+ + Oxalosuccinate -> CO2 + 2-Oxoglutarate  (cytosol)

2. 2-oxoglutarate:ferredoxin oxidoreductase (decarboxylating), EC 1.2.7.3
   CoA + 2-Oxoglutarate + 2 Oxidizedferredoxin -> CO2 + 2 H+ + Succinyl-CoA + 2 Reducedferredoxin  (cytosol)

3. Pyruvate:carbon-dioxide ligase (ADP-forming), EC 6.4.1.1
   ATP + Pyruvate + H2CO3 <-> ADP + Phosphate + Oxaloacetate + H+  (cytosol)

4. Citrate oxaloacetate-lyase ((pro-3S)-CH2COO- -> acetyl-CoA), EC 2.3.3.1, 2.3.3.3, 4.1.3.7
   H2O + Acetyl-CoA + Oxaloacetate -> CoA + H+ + Citrate  (cytosol)

5. citrate hydro-lyase, EC 4.2.1.3, 4.2.1.4
   Citrate <-> H2O + cis-Aconitate  (cytosol)

6. isocitrate hydro-lyase, EC 4.2.1.3
   Isocitrate <-> H2O + cis-Aconitate  (cytosol)

7. (S)-Malate hydro-lyase, EC 4.2.1.2
   L-Malate <-> H2O + Fumarate  (cytosol)

8. Succinate:ubiquinone oxidoreductase, EC 1.3.5.1
   Succinate + Q <-> Fumarate + QH2  (cytosol)

9. Isocitrate:NADP+ oxidoreductase (decarboxylating), EC 1.1.1.42
   NADPH + H+ + Oxalosuccinate -> NADP + Isocitrate  (cytosol)

Subsystem: Citrate cycle (TCA cycle)